Chlorocyclohexane and chlorobenzene degradation in Roseburia sp. CAG:303 (metagenomic species pangenome msp_0305)
Subsystem of Gut microbiome atlas model msp_0305, a genome-scale metabolic model of Roseburia sp. CAG:303 (metagenomic species pangenome msp_0305). It holds 5 reactions.
The model file names no subsystems; reactions are grouped by the subsystem or pathway that their identifiers have in BiGG, VMH, KEGG or MetaCyc, so a group may be only a fragment of its pathway.

- H2O + Chloroacetic acid <=> H+ + Cl- + Glycolate in the cytosol. Chloroacetic acid halidohydrolase (EC 3.8.1.2, 3.8.1.3), no gene assigned.
- H2O + 1,3,4,6-Tetrachloro-1,4-cyclohexadiene <=> H+ + Cl- + 2,4,5-Trichloro-2,5-cyclohexadiene-1-ol in the cytosol. 1,3,4,6-Tetrachloro-1,4-cyclohexadiene chlorohydrolase (EC 3.8.1.5), no gene assigned.
- H2O + 2,4,5-Trichloro-2,5-cyclohexadiene-1-ol <=> H+ + Cl- + 2,5-Dichloro-2,5-cyclohexadiene-1,4-diol in the cytosol. rxn03671 (EC 3.8.1.5), no gene assigned.
- H2O + beta-BHC <=> H+ + Cl- + beta-2,3,4,5,6-Pentachlorocyclohexanol in the cytosol. beta-hexachlorocyclohexane halidohydrolase (EC 3.8.1.5), no gene assigned.
- H2O + beta-2,3,4,5,6-Pentachlorocyclohexanol <=> H+ + Cl- + beta-2,3,5,6-Tetrachloro-1,4-cyclohexanediol in the cytosol. beta-2,3,4,5,6-Pentachlorocyclohexanol halidohydrolase (EC 3.8.1.5), no gene assigned.